Pathway: Pyruvate metabolism - Staphylococcus aureus subsp. aureus COL (MRSA)
KEGG pathway sac00620
Organism: Staphylococcus aureus subsp. aureus COL (MRSA) (Prokaryotes > Bacteria > Bacilli > Staphylococcus)
Projected from a reference pathway through KEGG orthologs, so not all of it need apply to this organism.
Class: Metabolism > Carbohydrate metabolism

Pyruvate oxidation, pyruvate => acetyl-CoA (module M00307, complete in this genome)
(1) Pyruvate + Thiamin diphosphate => 2-(alpha-Hydroxyethyl)thiamine diphosphate. Pyruvate + Thiamin diphosphate <=> 2-(alpha-Hydroxyethyl)thiamine diphosphate + CO2 (R00014, EC 1.2.4.1). Catalysed by pyruvate dehydrogenase E1 component subunit alpha: pdhA (SACOL1102); pyruvate dehydrogenase E1 component subunit beta: pdhB (SACOL1103).
(2) 2-(alpha-Hydroxyethyl)thiamine diphosphate + Enzyme N6-(lipoyl)lysine <=> [Dihydrolipoyllysine-residue acetyltransferase] S-acetyldihydrolipoyllysine + Thiamin diphosphate (R03270, EC 1.2.4.1). Catalysed by pyruvate dehydrogenase E1 component subunit alpha: pdhA; pyruvate dehydrogenase E1 component subunit beta: pdhB.
(3) [Dihydrolipoyllysine-residue acetyltransferase] S-acetyldihydrolipoyllysine <=> Acetyl-CoA + Enzyme N6-(dihydrolipoyl)lysine. Acetyl-CoA + Enzyme N6-(dihydrolipoyl)lysine <=> CoA + [Dihydrolipoyllysine-residue acetyltransferase] S-acetyldihydrolipoyllysine (R02569, EC 2.3.1.12). Catalysed by pyruvate dehydrogenase E2 component (dihydrolipoyllysine-residue acetyltransferase): pdhC (SACOL1104).
  Alternative to steps 1-3: Pyruvate => Acetyl-CoA. Pyruvate + CoA + NAD+ <=> Acetyl-CoA + CO2 + NADH + H+ (R00209, EC 1.2.1.104). Catalysed by pyruvate dehydrogenase E1 component subunit alpha: pdhA; pyruvate dehydrogenase E1 component subunit beta: pdhB; dihydrolipoyl dehydrogenase: pdhD (SACOL1105), lpdA (SACOL1563); pyruvate dehydrogenase E2 component (dihydrolipoyllysine-residue acetyltransferase): pdhC. Alternatively: 2 Reduced ferredoxin + Acetyl-CoA + CO2 + 2 H+ <=> 2 Oxidized ferredoxin + Pyruvate + CoA (R01196, EC 1.2.7.11). Catalysed by 2-oxoglutarate/2-oxoacid ferredoxin oxidoreductase subunit alpha: SACOL1308; 2-oxoglutarate/2-oxoacid ferredoxin oxidoreductase subunit beta: SACOL1309.
(4) Enzyme N6-(dihydrolipoyl)lysine <=> Enzyme N6-(lipoyl)lysine. Enzyme N6-(dihydrolipoyl)lysine + NAD+ <=> Enzyme N6-(lipoyl)lysine + NADH + H+ (R07618, EC 1.8.1.4). Catalysed by dihydrolipoyl dehydrogenase: pdhD, lpdA.

Phosphate acetyltransferase-acetate kinase pathway, acetyl-CoA => acetate (module M00579, complete in this genome)
(1) Acetyl-CoA <=> Acetyl phosphate. Acetyl-CoA + Orthophosphate <=> CoA + Acetyl phosphate (R00230, EC 2.3.1.8). Catalysed by phosphate acetyltransferase: pta (SACOL0634).
(2) Acetyl phosphate <=> Acetate. ATP + Acetate <=> ADP + Acetyl phosphate (R00315, EC 2.7.2.1). Catalysed by acetate kinase: ackA (SACOL1760).

Further reactions
  Phosphoenolpyruvate => Pyruvate. ATP + Pyruvate <=> ADP + Phosphoenolpyruvate (R00200, EC 2.7.1.40). Catalysed by pyruvate kinase: pyk (SACOL1745).
  Pyruvate => Acetyl phosphate. Pyruvate + Orthophosphate + Oxygen <=> Acetyl phosphate + Hydrogen peroxide + CO2 (R00207, EC 1.2.3.3). Catalysed by pyruvate oxidase: SACOL2553.
  Acetyl phosphate => Acetate. Acetyl phosphate + H2O <=> Acetate + Orthophosphate (R00317, EC 3.6.1.7). Catalysed by acylphosphatase: SACOL1439.
  Acetyl-CoA + Formate <=> Pyruvate. Acetyl-CoA + Formate <=> CoA + Pyruvate (R00212, EC 2.3.1.54). Catalysed by formate C-acetyltransferase: pflB (SACOL0204).
  Acetate <=> Acetyl adenylate. ATP + Acetate <=> Diphosphate + Acetyl adenylate (R00316, EC 6.2.1.1). Catalysed by acetyl-CoA synthetase: SACOL2624, acs (SACOL1783).
  Acetyl adenylate <=> Acetyl-CoA. Acetyl adenylate + CoA <=> AMP + Acetyl-CoA (R00236, EC 6.2.1.1). Catalysed by acetyl-CoA synthetase: SACOL2624, acs.
  Acetyl-CoA => Acetoacetyl-CoA. 2 Acetyl-CoA <=> CoA + Acetoacetyl-CoA (R00238, EC 2.3.1.9). Catalysed by acetyl-CoA C-acetyltransferase: SACOL0426, atoB (SACOL0622).
  (S)-Malate <=> Pyruvate. (S)-Malate + NAD+ <=> Pyruvate + CO2 + NADH + H+ (R00214, EC 1.1.1.38). Catalysed by malate dehydrogenase (oxaloacetate-decarboxylating): SACOL1749.
  Pyruvate => Oxaloacetate. ATP + Pyruvate + HCO3- <=> ADP + Orthophosphate + Oxaloacetate (R00344, EC 6.4.1.1). Catalysed by pyruvate carboxylase: pyc (SACOL1123).
  Acetyl-CoA => Malonyl-CoA. ATP + Acetyl-CoA + HCO3- <=> ADP + Orthophosphate + Malonyl-CoA (R00742, EC 6.4.1.2). Catalysed by acetyl-CoA carboxylase, biotin carboxylase subunit: accC (SACOL1571), SACOL1661; acetyl-CoA carboxylase carboxyl transferase subunit alpha: accA (SACOL1747); acetyl-CoA carboxylase carboxyl transferase subunit beta: accD (SACOL1748); acetyl-CoA carboxylase biotin carboxyl carrier protein: accB (SACOL1572), SACOL1662.
  Acetyl-CoA <=> Acetate. Acetyl-CoA + Propanoate <=> Acetate + Propanoyl-CoA (R00928, EC 2.8.3.1). Catalysed by propionate CoA-transferase: SACOL0215.
  Acetyl-CoA => alpha-Isopropylmalate. alpha-Isopropylmalate + CoA <=> Acetyl-CoA + 3-Methyl-2-oxobutanoic acid + H2O (R01213, EC 2.3.3.13). Catalysed by 2-isopropylmalate synthase: leuA (SACOL2046), SACOL0981.
  (R)-Lactate <=> Pyruvate. (R)-Lactate + NAD+ <=> Pyruvate + NADH + H+ (R00704, EC 1.1.1.28). Catalysed by D-lactate dehydrogenase: SACOL2535, SACOL2574.
  Oxaloacetate <=> Phosphoenolpyruvate. ATP + Oxaloacetate <=> ADP + Phosphoenolpyruvate + CO2 (R00341, EC 4.1.1.49). Catalysed by phosphoenolpyruvate carboxykinase (ATP): pckA (SACOL1838).
  Phosphoenolpyruvate => Pyruvate. Nucleoside triphosphate + Pyruvate <=> NDP + Phosphoenolpyruvate (R02320, EC 2.7.1.40). Catalysed by pyruvate kinase: pyk.
  (S)-Malate <=> Fumarate. (S)-Malate <=> Fumarate + H2O (R01082, EC 4.2.1.2). Catalysed by fumarate hydratase, class II: fumC (SACOL1908).
  (S)-Malate <=> Oxaloacetate. (S)-Malate + FAD <=> Oxaloacetate + FADH2 (R01257, EC 1.1.5.4). Catalysed by malate dehydrogenase (quinone): mqo1 (SACOL2362), mqo2 (SACOL2623).
  (S)-Lactate <=> Pyruvate. (S)-Lactate + NAD+ <=> Pyruvate + NADH + H+ (R00703, EC 1.1.1.27). Catalysed by L-lactate dehydrogenase: ldh2 (SACOL2618), ldh1 (SACOL0222).
  Acetaldehyde <=> Acetyl-CoA. Acetaldehyde + CoA + NAD+ <=> Acetyl-CoA + NADH + H+ (R00228, EC 1.2.1.10). Catalysed by acetaldehyde dehydrogenase / alcohol dehydrogenase: SACOL0135.
  Acetaldehyde <=> Acetate. Acetaldehyde + NAD+ + H2O <=> Acetate + NADH + H+ (R00710, EC 1.2.1.3). Catalysed by aldehyde dehydrogenase (NAD+): SACOL2114, aldA1 (SACOL0154).
  Ethanol <=> Acetaldehyde. Ethanol + NAD+ <=> Acetaldehyde + NADH + H+ (R00754, EC 1.1.1.1). Catalysed by acetaldehyde dehydrogenase / alcohol dehydrogenase: SACOL0135; alcohol dehydrogenase, propanol-preferring: SACOL0660.
  (R)-S-Lactoylglutathione => (R)-Lactate. (R)-S-Lactoylglutathione + H2O <=> Glutathione + (R)-Lactate (R01736, EC 3.1.2.6). Catalysed by hydroxyacylglutathione hydrolase: SACOL1602, SACOL0064, SACOL0046.
  Methylglyoxal => (R)-Lactate. (R)-Lactate <=> Methylglyoxal + H2O (R09796, EC 4.2.1.130). Catalysed by D-lactate dehydratase / protein deglycase: SACOL0597.

Modules complete in this genome
  Phosphate acetyltransferase-acetate kinase pathway, acetyl-CoA => acetate (M00579)
  Pyruvate oxidation, pyruvate => acetyl-CoA (M00307)
